Pathway: Biosynthesis of secondary metabolites - Legionella cardiaca (part 1 of 2)
KEGG pathway lcad01110
Organism: Legionella cardiaca (Prokaryotes > Bacteria > other Gammaproteobacteria > Legionella)
Projected from a reference pathway through KEGG orthologs, so not all of it need apply to this organism.
Only part of this genome's gene assignments is listed here.
Class: Pathway map

Histidine biosynthesis, PRPP => histidine (module M00026, complete in this genome)
1) 5-Phospho-alpha-D-ribose 1-diphosphate <=> 1-(5-Phospho-D-ribosyl)-ATP. 1-(5-Phospho-D-ribosyl)-ATP + Diphosphate <=> ATP + 5-Phospho-alpha-D-ribose 1-diphosphate (R01071, EC 2.4.2.17). Catalysed by ATP phosphoribosyltransferase: hisG (PXX05_07050).
2) 1-(5-Phospho-D-ribosyl)-ATP <=> Phosphoribosyl-AMP. 1-(5-Phospho-D-ribosyl)-ATP + H2O <=> Phosphoribosyl-AMP + Diphosphate (R04035, EC 3.6.1.31). Catalysed by phosphoribosyl-AMP cyclohydrolase / phosphoribosyl-ATP pyrophosphohydrolase: hisIE (PXX05_07085).
3) Phosphoribosyl-AMP <=> 5-(5-Phospho-D-ribosylaminoformimino)-1-(5-phosphoribosyl)-imidazole-4-carboxamide. Phosphoribosyl-AMP + H2O <=> 5-(5-Phospho-D-ribosylaminoformimino)-1-(5-phosphoribosyl)-imidazole-4-carboxamide (R04037, EC 3.5.4.19). Catalysed by phosphoribosyl-AMP cyclohydrolase / phosphoribosyl-ATP pyrophosphohydrolase: hisIE.
4) 5-(5-Phospho-D-ribosylaminoformimino)-1-(5-phosphoribosyl)-imidazole-4-carboxamide <=> N-(5'-Phospho-D-1'-ribulosylformimino)-5-amino-1-(5''-phospho-D-ribosyl)-4-imidazolecarboxamide (R04640, EC 5.3.1.16). Catalysed by phosphoribosylformimino-5-aminoimidazole carboxamide ribotide isomerase: hisA (PXX05_07075).
5) N-(5'-Phospho-D-1'-ribulosylformimino)-5-amino-1-(5''-phospho-D-ribosyl)-4-imidazolecarboxamide <=> D-erythro-1-(Imidazol-4-yl)glycerol 3-phosphate. N-(5'-Phospho-D-1'-ribulosylformimino)-5-amino-1-(5''-phospho-D-ribosyl)-4-imidazolecarboxamide + L-Glutamine <=> D-erythro-1-(Imidazol-4-yl)glycerol 3-phosphate + 1-(5'-Phosphoribosyl)-5-amino-4-imidazolecarboxamide + L-Glutamate (R04558, EC 4.3.2.10). Catalysed by imidazole glycerol-phosphate synthase subunit HisF: hisF (PXX05_07080), PXX05_08240; imidazole glycerol-phosphate synthase subunit HisH: hisH (PXX05_07070), hisH (PXX05_08235).
6) D-erythro-1-(Imidazol-4-yl)glycerol 3-phosphate <=> 3-(Imidazol-4-yl)-2-oxopropyl phosphate. D-erythro-1-(Imidazol-4-yl)glycerol 3-phosphate <=> 3-(Imidazol-4-yl)-2-oxopropyl phosphate + H2O (R03457, EC 4.2.1.19). Catalysed by imidazoleglycerol-phosphate dehydratase / histidinol-phosphatase: hisB (PXX05_07065).
7) 3-(Imidazol-4-yl)-2-oxopropyl phosphate <=> L-Histidinol phosphate. L-Histidinol phosphate + 2-Oxoglutarate <=> 3-(Imidazol-4-yl)-2-oxopropyl phosphate + L-Glutamate (R03243, EC 2.6.1.9). Catalysed by histidinol-phosphate aminotransferase: hisC (PXX05_07060), hisC (PXX05_08875).
8) L-Histidinol phosphate <=> L-Histidinol. L-Histidinol phosphate + H2O <=> L-Histidinol + Orthophosphate (R03013, EC 3.1.3.15). Catalysed by imidazoleglycerol-phosphate dehydratase / histidinol-phosphatase: hisB.
9) L-Histidinol <=> L-Histidinal. L-Histidinol + NAD+ <=> L-Histidinal + NADH + H+ (R03012, EC 1.1.1.23). Catalysed by histidinol dehydrogenase: hisD (PXX05_07055).
10) L-Histidinal <=> L-Histidine. L-Histidinal + H2O + NAD+ <=> L-Histidine + NADH + H+ (R01163, EC 1.1.1.23). Catalysed by histidinol dehydrogenase: hisD.

Heme biosynthesis, plants and bacteria, glutamate => heme (module M00121, complete in this genome)
1) L-Glutamate <=> L-Glutamyl-tRNA(Glu). tRNA(Glu) + L-Glutamate + ATP <=> L-Glutamyl-tRNA(Glu) + Diphosphate + AMP (R05578, EC 6.1.1.17). Catalysed by glutamyl-tRNA synthetase: gltX (PXX05_09245).
2) L-Glutamyl-tRNA(Glu) <=> (S)-4-Amino-5-oxopentanoate. L-Glutamyl-tRNA(Glu) + NADPH + H+ <=> (S)-4-Amino-5-oxopentanoate + tRNA(Glu) + NADP+ (R04109, EC 1.2.1.70). Catalysed by glutamyl-tRNA reductase: hemA (PXX05_09755).
3) (S)-4-Amino-5-oxopentanoate <=> 5-Aminolevulinate. 5-Aminolevulinate <=> (S)-4-Amino-5-oxopentanoate (R02272, EC 5.4.3.8). Catalysed by glutamate-1-semialdehyde 2,1-aminomutase: hemL (PXX05_06155).
4) 5-Aminolevulinate <=> Porphobilinogen. 2 5-Aminolevulinate <=> Porphobilinogen + 2 H2O (R00036, EC 4.2.1.24). Catalysed by porphobilinogen synthase: hemB (PXX05_02755).
5) Porphobilinogen <=> Hydroxymethylbilane. 4 Porphobilinogen + H2O <=> Hydroxymethylbilane + 4 Ammonia (R00084, EC 2.5.1.61). Catalysed by hydroxymethylbilane synthase: hemC (PXX05_11340).
6) Hydroxymethylbilane <=> Uroporphyrinogen III. Hydroxymethylbilane <=> Uroporphyrinogen III + H2O (R03165, EC 4.2.1.75). Catalysed by uroporphyrinogen-III synthase: PXX05_11345.
7) Uroporphyrinogen III <=> Coproporphyrinogen III. Uroporphyrinogen III <=> Coproporphyrinogen III + 4 CO2 (R03197, EC 4.1.1.37). Catalysed by uroporphyrinogen decarboxylase: hemE (PXX05_01600).
8) Coproporphyrinogen III <=> Protoporphyrinogen IX. Coproporphyrinogen III + Oxygen <=> Protoporphyrinogen IX + 2 CO2 + 2 H2O (R03220, EC 1.3.3.3). Catalysed by coproporphyrinogen III oxidase: hemF (PXX05_04095), hemF (PXX05_10735).
9) Protoporphyrinogen IX => Protoporphyrin. Protoporphyrinogen IX + 3 Acceptor <=> Protoporphyrin + 3 Reduced acceptor (R12605, EC 1.3.99.-). Catalysed by protoporphyrinogen IX oxidase: hemJ (PXX05_06165).
10) Protoporphyrin <=> Heme. Protoporphyrin + Fe2+ <=> Heme + 2 H+ (R00310, EC 4.98.1.1). Catalysed by protoporphyrin/coproporphyrin ferrochelatase: hemH (PXX05_05620).

Shikimate pathway, phosphoenolpyruvate + erythrose-4P => chorismate (module M00022, complete in this genome)
1) Phosphoenolpyruvate + D-Erythrose 4-phosphate <=> 2-Dehydro-3-deoxy-D-arabino-heptonate 7-phosphate. Phosphoenolpyruvate + D-Erythrose 4-phosphate + H2O <=> 2-Dehydro-3-deoxy-D-arabino-heptonate 7-phosphate + Orthophosphate (R01826, EC 2.5.1.54). Catalysed by 3-deoxy-7-phosphoheptulonate synthase: PXX05_01610.
2) 2-Dehydro-3-deoxy-D-arabino-heptonate 7-phosphate <=> 3-Dehydroquinate. 2-Dehydro-3-deoxy-D-arabino-heptonate 7-phosphate <=> 3-Dehydroquinate + Orthophosphate (R03083, EC 4.2.3.4). Catalysed by 3-dehydroquinate synthase: aroB (PXX05_03395).
3) 3-Dehydroquinate <=> 3-Dehydroshikimate. 3-Dehydroquinate <=> 3-Dehydroshikimate + H2O (R03084, EC 4.2.1.10). Catalysed by 3-dehydroquinate dehydratase II: aroQ (PXX05_01145).
4) 3-Dehydroshikimate <=> Shikimate. Shikimate + NADP+ <=> 3-Dehydroshikimate + NADPH + H+ (R02413, EC 1.1.1.25). Catalysed by shikimate dehydrogenase: aroE (PXX05_14685).
5) Shikimate <=> Shikimate 3-phosphate. ATP + Shikimate <=> ADP + Shikimate 3-phosphate (R02412, EC 2.7.1.71). Catalysed by shikimate kinase: PXX05_01690, aroK (PXX05_03390).
6) Shikimate 3-phosphate <=> 5-O-(1-Carboxyvinyl)-3-phosphoshikimate. Phosphoenolpyruvate + Shikimate 3-phosphate <=> Orthophosphate + 5-O-(1-Carboxyvinyl)-3-phosphoshikimate (R03460, EC 2.5.1.19). Catalysed by 3-phosphoshikimate 1-carboxyvinyltransferase: aroA (PXX05_04840).
7) 5-O-(1-Carboxyvinyl)-3-phosphoshikimate <=> Chorismate. 5-O-(1-Carboxyvinyl)-3-phosphoshikimate <=> Chorismate + Orthophosphate (R01714, EC 4.2.3.5). Catalysed by chorismate synthase: aroC (PXX05_10335).

Tryptophan biosynthesis, chorismate => tryptophan (module M00023, complete in this genome)
1) Chorismate <=> Anthranilate. Chorismate + Ammonia <=> Anthranilate + Pyruvate + H2O (R00985, EC 4.1.3.27). Catalysed by anthranilate synthase component II: PXX05_03670; anthranilate synthase: PXX05_06980. Alternatively: Chorismate + L-Glutamine <=> Anthranilate + Pyruvate + L-Glutamate (R00986, EC 4.1.3.27). Catalysed by anthranilate synthase component II: PXX05_03670; anthranilate synthase: PXX05_06980.
2) Anthranilate <=> N-(5-Phospho-D-ribosyl)anthranilate. N-(5-Phospho-D-ribosyl)anthranilate + Diphosphate <=> Anthranilate + 5-Phospho-alpha-D-ribose 1-diphosphate (R01073, EC 2.4.2.18). Catalysed by anthranilate phosphoribosyltransferase: trpD (PXX05_03665).
3) N-(5-Phospho-D-ribosyl)anthranilate <=> 1-(2-Carboxyphenylamino)-1-deoxy-D-ribulose 5-phosphate (R03509, EC 5.3.1.24). Catalysed by phosphoribosylanthranilate isomerase: PXX05_04630.
4) 1-(2-Carboxyphenylamino)-1-deoxy-D-ribulose 5-phosphate <=> Indoleglycerol phosphate. 1-(2-Carboxyphenylamino)-1-deoxy-D-ribulose 5-phosphate <=> Indoleglycerol phosphate + CO2 + H2O (R03508, EC 4.1.1.48). Catalysed by indole-3-glycerol phosphate synthase: trpC (PXX05_03660).
5) Indoleglycerol phosphate <=> L-Tryptophan. L-Serine + Indoleglycerol phosphate <=> L-Tryptophan + D-Glyceraldehyde 3-phosphate + H2O (R02722, EC 4.2.1.20). Catalysed by tryptophan synthase alpha chain: trpA (PXX05_04640); tryptophan synthase beta chain: trpB (PXX05_04635).

Pantothenate biosynthesis, valine/L-aspartate => pantothenate (module M00119, complete in this genome)
1) L-Valine <=> 3-Methyl-2-oxobutanoic acid. L-Valine + 2-Oxoglutarate <=> 3-Methyl-2-oxobutanoic acid + L-Glutamate (R01214, EC 2.6.1.42). Catalysed by branched-chain amino acid aminotransferase: PXX05_05840.
2) 3-Methyl-2-oxobutanoic acid <=> 2-Dehydropantoate. 5,10-Methylenetetrahydrofolate + 3-Methyl-2-oxobutanoic acid + H2O <=> Tetrahydrofolate + 2-Dehydropantoate (R01226, EC 2.1.2.11). Catalysed by 3-methyl-2-oxobutanoate hydroxymethyltransferase: panB (PXX05_14985).
3) 2-Dehydropantoate <=> (R)-Pantoate. (R)-Pantoate + NADP+ <=> 2-Dehydropantoate + NADPH + H+ (R02472, EC 1.1.1.169). Catalysed by 2-dehydropantoate 2-reductase: PXX05_11835.
4) New starting compound: L-Aspartate <=> beta-Alanine. L-Aspartate <=> beta-Alanine + CO2 (R00489, EC 4.1.1.11). Catalysed by aspartate 1-decarboxylase: PXX05_11855.
5) (R)-Pantoate + beta-Alanine <=> Pantothenate. ATP + (R)-Pantoate + beta-Alanine <=> AMP + Diphosphate + Pantothenate (R02473, EC 6.3.2.1). Catalysed by pantoate--beta-alanine ligase: panC (PXX05_14980).

dTDP-L-Rha biosynthesis, Glc-1P => dTDP-L-Rha (module M00793, complete in this genome)
1) D-Glucose 1-phosphate <=> dTDP-glucose. dTTP + D-Glucose 1-phosphate <=> Diphosphate + dTDP-glucose (R02328, EC 2.7.7.24). Catalysed by glucose-1-phosphate thymidylyltransferase: rfbA (PXX05_08045).
2) dTDP-glucose <=> dTDP-4-oxo-6-deoxy-D-glucose. dTDP-glucose <=> dTDP-4-oxo-6-deoxy-D-glucose + H2O (R06513, EC 4.2.1.46). Catalysed by dTDP-glucose 4,6-dehydratase: rfbB (PXX05_08185).
3) dTDP-4-oxo-6-deoxy-D-glucose <=> dTDP-4-dehydro-beta-L-rhamnose (R06514, EC 5.1.3.13). Catalysed by dTDP-4-dehydrorhamnose 3,5-epimerase: rfbC (PXX05_08065).
4) dTDP-4-dehydro-beta-L-rhamnose <=> dTDP-L-rhamnose. dTDP-L-rhamnose + NADP+ <=> dTDP-4-dehydro-beta-L-rhamnose + NADPH + H+ (R02777, EC 1.1.1.133). Catalysed by dTDP-4-dehydrorhamnose reductase: rfbD (PXX05_08180).

C10-C20 isoprenoid biosynthesis, bacteria (module M00364, complete in this genome)
1) Dimethylallyl diphosphate + Isopentenyl diphosphate <=> Geranyl diphosphate. Dimethylallyl diphosphate + Isopentenyl diphosphate <=> Diphosphate + Geranyl diphosphate (R01658, EC 2.5.1.1). Catalysed by farnesyl diphosphate synthase: PXX05_01440.
2) Geranyl diphosphate + Isopentenyl diphosphate <=> trans,trans-Farnesyl diphosphate. Geranyl diphosphate + Isopentenyl diphosphate <=> Diphosphate + trans,trans-Farnesyl diphosphate (R02003, EC 2.5.1.10). Catalysed by farnesyl diphosphate synthase: PXX05_01440.
3) trans,trans-Farnesyl diphosphate + Isopentenyl diphosphate <=> Geranylgeranyl diphosphate. Reaction R02061.

Riboflavin biosynthesis, plants and bacteria, GTP => riboflavin/FMN/FAD (module M00125, partly present)
1) GTP <=> 2,5-Diamino-6-(5-phospho-D-ribosylamino)pyrimidin-4(3H)-one. GTP + 4 H2O <=> Formate + 2,5-Diamino-6-(5-phospho-D-ribosylamino)pyrimidin-4(3H)-one + 2 Orthophosphate (R00425, EC 3.5.4.25). Catalysed by 3,4-dihydroxy 2-butanone 4-phosphate synthase / GTP cyclohydrolase II: ribA (PXX05_07135).
2) 2,5-Diamino-6-(5-phospho-D-ribosylamino)pyrimidin-4(3H)-one <=> 5-Amino-6-(5'-phosphoribosylamino)uracil. 2,5-Diamino-6-(5-phospho-D-ribosylamino)pyrimidin-4(3H)-one + H2O <=> 5-Amino-6-(5'-phosphoribosylamino)uracil + Ammonia (R03459, EC 3.5.4.26). Catalysed by diaminohydroxyphosphoribosylaminopyrimidine deaminase / 5-amino-6-(5-phosphoribosylamino)uracil reductase: ribD (PXX05_07145).
3) 5-Amino-6-(5'-phosphoribosylamino)uracil <=> 5-Amino-6-(5'-phospho-D-ribitylamino)uracil. 5-Amino-6-(5'-phospho-D-ribitylamino)uracil + NADP+ <=> 5-Amino-6-(5'-phosphoribosylamino)uracil + NADPH + H+ (R03458, EC 1.1.1.193). Catalysed by diaminohydroxyphosphoribosylaminopyrimidine deaminase / 5-amino-6-(5-phosphoribosylamino)uracil reductase: ribD.
4) 5-Amino-6-(5'-phospho-D-ribitylamino)uracil <=> 5-Amino-6-(1-D-ribitylamino)uracil. Reaction R07280.
5) New starting compound: D-Ribulose 5-phosphate <=> L-3,4-Dihydroxybutan-2-one 4-phosphate. D-Ribulose 5-phosphate <=> L-3,4-Dihydroxybutan-2-one 4-phosphate + Formate (R07281, EC 4.1.99.12). Catalysed by 3,4-dihydroxy 2-butanone 4-phosphate synthase / GTP cyclohydrolase II: ribA.
6) 5-Amino-6-(1-D-ribitylamino)uracil + L-3,4-Dihydroxybutan-2-one 4-phosphate <=> 6,7-Dimethyl-8-(D-ribityl)lumazine. 5-Amino-6-(1-D-ribitylamino)uracil + L-3,4-Dihydroxybutan-2-one 4-phosphate <=> 6,7-Dimethyl-8-(D-ribityl)lumazine + 2 H2O + Orthophosphate (R04457, EC 2.5.1.78). Catalysed by 6,7-dimethyl-8-ribityllumazine synthase: ribH (PXX05_07130).
7) 6,7-Dimethyl-8-(D-ribityl)lumazine <=> Riboflavin. 2 6,7-Dimethyl-8-(D-ribityl)lumazine <=> Riboflavin + 5-Amino-6-(1-D-ribitylamino)uracil (R00066, EC 2.5.1.9). Catalysed by riboflavin synthase: PXX05_07140.
8) Riboflavin <=> FMN. ATP + Riboflavin <=> ADP + FMN (R00549, EC 2.7.1.26). Catalysed by riboflavin kinase / FMN adenylyltransferase: ribF (PXX05_03460).
9) FMN <=> FAD. ATP + FMN <=> Diphosphate + FAD (R00161, EC 2.7.7.2). Catalysed by riboflavin kinase / FMN adenylyltransferase: ribF.

Ubiquinone biosynthesis, prokaryotes, chorismate (+ polyprenyl-PP) => ubiquinol (module M00117, partly present)
1) Chorismate <=> 4-Hydroxybenzoate. Reaction R01302.
2) 4-Hydroxybenzoate + all-trans-Polyprenyl diphosphate <=> 4-Hydroxy-3-polyprenylbenzoate. all-trans-Polyprenyl diphosphate + 4-Hydroxybenzoate <=> 4-Hydroxy-3-polyprenylbenzoate + Diphosphate (R05000, EC 2.5.1.39). Catalysed by 4-hydroxybenzoate polyprenyltransferase: ubiA (PXX05_04905).
3) 4-Hydroxy-3-polyprenylbenzoate <=> 2-Polyprenylphenol. 2-Polyprenylphenol + CO2 <=> 4-Hydroxy-3-polyprenylbenzoate (R04985, EC 4.1.1.98). Catalysed by 4-hydroxy-3-polyprenylbenzoate decarboxylase: ubiD (PXX05_13945); flavin prenyltransferase: PXX05_03565.
4) 2-Polyprenylphenol <=> 2-Polyprenyl-6-hydroxyphenol. 2-Polyprenylphenol + NADPH + H+ + Oxygen <=> 2-Polyprenyl-6-hydroxyphenol + NADP+ + H2O (R08768, EC 1.14.13.240). Catalysed by 2-polyprenylphenol 6-hydroxylase: PXX05_13365.
5) 2-Polyprenyl-6-hydroxyphenol <=> 2-Polyprenyl-6-methoxyphenol. 2-Polyprenyl-6-hydroxyphenol + S-Adenosyl-L-methionine <=> 2-Polyprenyl-6-methoxyphenol + S-Adenosyl-L-homocysteine (R08769, EC 2.1.1.222). Catalysed by 2-polyprenyl-6-hydroxyphenyl methylase / 3-demethylubiquinone-9 3-methyltransferase: ubiG (PXX05_06810).
6) 2-Polyprenyl-6-methoxyphenol <=> 2-Methoxy-6-all-trans-polyprenyl-1,4-benzoquinol. 2-Polyprenyl-6-methoxyphenol + Oxygen <=> 2-Methoxy-6-all-trans-polyprenyl-1,4-benzoquinol + H2O (R12658, EC 1.14.13.-). Catalysed by 2-octaprenyl-6-methoxyphenol hydroxylase: ubiH (PXX05_13370).
7) 2-Methoxy-6-all-trans-polyprenyl-1,4-benzoquinol <=> 5-Methoxy-2-methyl-3-(all-trans-polyprenyl)benzene-1,4-diol. S-Adenosyl-L-methionine + 2-Methoxy-6-all-trans-polyprenyl-1,4-benzoquinol <=> S-Adenosyl-L-homocysteine + 5-Methoxy-2-methyl-3-(all-trans-polyprenyl)benzene-1,4-diol (R09737, EC 2.1.1.201). Catalysed by demethylmenaquinone methyltransferase / 2-methoxy-6-polyprenyl-1,4-benzoquinol methylase: ubiE (PXX05_13045).
8) 5-Methoxy-2-methyl-3-(all-trans-polyprenyl)benzene-1,4-diol <=> 3-Demethylubiquinol. 5-Methoxy-2-methyl-3-(all-trans-polyprenyl)benzene-1,4-diol + Reduced acceptor + Oxygen <=> 3-Demethylubiquinol + Acceptor + H2O (R12067, EC 1.14.99.60). Catalysed by 3-demethoxyubiquinol 3-hydroxylase: coq7 (PXX05_13440).
9) 3-Demethylubiquinol <=> Ubiquinol. S-Adenosyl-L-methionine + 3-Demethylubiquinol <=> S-Adenosyl-L-homocysteine + Ubiquinol (R12657, EC 2.1.1.64). Catalysed by 2-polyprenyl-6-hydroxyphenyl methylase / 3-demethylubiquinone-9 3-methyltransferase: ubiG.

Lysine biosynthesis, DAP aminotransferase pathway, aspartate => lysine (module M00527, partly present)
1) L-Aspartate <=> 4-Phospho-L-aspartate. ATP + L-Aspartate <=> ADP + 4-Phospho-L-aspartate (R00480, EC 2.7.2.4). Catalysed by aspartate kinase: PXX05_02870; bifunctional diaminopimelate decarboxylase / aspartate kinase: PXX05_02740.
2) 4-Phospho-L-aspartate <=> L-Aspartate 4-semialdehyde. L-Aspartate 4-semialdehyde + Orthophosphate + NADP+ <=> 4-Phospho-L-aspartate + NADPH + H+ (R02291, EC 1.2.1.11). Catalysed by aspartate-semialdehyde dehydrogenase: PXX05_10330.
3) L-Aspartate 4-semialdehyde <=> (2S,4S)-4-Hydroxy-2,3,4,5-tetrahydrodipicolinate. L-Aspartate 4-semialdehyde + Pyruvate <=> (2S,4S)-4-Hydroxy-2,3,4,5-tetrahydrodipicolinate + H2O (R10147, EC 4.3.3.7). Catalysed by 4-hydroxy-tetrahydrodipicolinate synthase: dapA (PXX05_09340).
4) (2S,4S)-4-Hydroxy-2,3,4,5-tetrahydrodipicolinate <=> 2,3,4,5-Tetrahydrodipicolinate. 2,3,4,5-Tetrahydrodipicolinate + NAD+ + H2O <=> (2S,4S)-4-Hydroxy-2,3,4,5-tetrahydrodipicolinate + NADH + H+ (R04198, EC 1.17.1.8). Catalysed by 4-hydroxy-tetrahydrodipicolinate reductase: dapB (PXX05_12540). Alternatively: 2,3,4,5-Tetrahydrodipicolinate + NADP+ + H2O <=> (2S,4S)-4-Hydroxy-2,3,4,5-tetrahydrodipicolinate + NADPH + H+ (R04199, EC 1.17.1.8). Catalysed by 4-hydroxy-tetrahydrodipicolinate reductase: dapB.
5) 2,3,4,5-Tetrahydrodipicolinate <=> LL-2,6-Diaminoheptanedioate. Reaction R07613.
6) LL-2,6-Diaminoheptanedioate <=> meso-2,6-Diaminoheptanedioate (R02735, EC 5.1.1.7). Catalysed by diaminopimelate epimerase: dapF (PXX05_11775).
7) meso-2,6-Diaminoheptanedioate <=> L-Lysine. meso-2,6-Diaminoheptanedioate <=> L-Lysine + CO2 (R00451, EC 4.1.1.20). Catalysed by bifunctional diaminopimelate decarboxylase / aspartate kinase: PXX05_02740.

Glyoxylate cycle (module M00012, partly present)
1) Acetyl-CoA + Oxaloacetate <=> Citrate. Citrate + CoA <=> Acetyl-CoA + H2O + Oxaloacetate (R00351, EC 2.3.3.1, 2.3.3.5). Catalysed by citrate synthase: gltA (PXX05_04820); 2-methylcitrate synthase: prpC (PXX05_06090).
2) Citrate <=> cis-Aconitate. Citrate <=> cis-Aconitate + H2O (R01325, EC 4.2.1.3). Catalysed by aconitate hydratase A / 2-methylisocitrate dehydratase: acnA (PXX05_06780).
3) cis-Aconitate <=> Isocitrate. Isocitrate <=> cis-Aconitate + H2O (R01900, EC 4.2.1.3). Catalysed by aconitate hydratase A / 2-methylisocitrate dehydratase: acnA.
4) Isocitrate <=> Glyoxylate. Reaction R00479.
5) Acetyl-CoA + Glyoxylate => (S)-Malate. Reaction R00472 or R00473 then R10612.
6) (S)-Malate <=> Oxaloacetate. (S)-Malate + NAD+ <=> Oxaloacetate + NADH + H+ (R00342, EC 1.1.1.37). Catalysed by malate dehydrogenase: PXX05_01070.

C5 isoprenoid biosynthesis, mevalonate pathway (module M00095, partly present)
1) Acetyl-CoA <=> Acetoacetyl-CoA. 2 Acetyl-CoA <=> CoA + Acetoacetyl-CoA (R00238, EC 2.3.1.16, 2.3.1.9). Catalysed by acetyl-CoA C-acetyltransferase: PXX05_06445, PXX05_09435, PXX05_09990; acetyl-CoA acyltransferase: PXX05_05100.
2) Acetoacetyl-CoA + Acetyl-CoA <=> (S)-3-Hydroxy-3-methylglutaryl-CoA. Reaction R01978.
3) (S)-3-Hydroxy-3-methylglutaryl-CoA <=> (R)-Mevalonate. Reaction R02082.
4) (R)-Mevalonate <=> (R)-5-Phosphomevalonate. ATP + (R)-Mevalonate <=> ADP + (R)-5-Phosphomevalonate (R02245, EC 2.7.1.36). Catalysed by mevalonate kinase: PXX05_10860.
5) (R)-5-Phosphomevalonate <=> (R)-5-Diphosphomevalonate. Reaction R03245.
6) (R)-5-Diphosphomevalonate <=> Isopentenyl diphosphate. ATP + (R)-5-Diphosphomevalonate <=> ADP + Orthophosphate + Isopentenyl diphosphate + CO2 (R01121, EC 4.1.1.33). Catalysed by diphosphomevalonate decarboxylase: PXX05_10855.
7) Isopentenyl diphosphate <=> Dimethylallyl diphosphate (R01123, EC 5.3.3.2). Catalysed by isopentenyl-diphosphate Delta-isomerase: fni (PXX05_10805).

Ornithine-ammonia cycle (module M00978, partly present)
1) Ammonia <=> L-Glutamine. ATP + L-Glutamate + Ammonia <=> ADP + Orthophosphate + L-Glutamine (R00253, EC 6.3.1.2). Catalysed by glutamine synthetase: glnA (PXX05_05200), PXX05_09050.
2) L-Glutamine <=> Carbamoyl phosphate. 2 ATP + L-Glutamine + HCO3- + H2O <=> 2 ADP + Orthophosphate + L-Glutamate + Carbamoyl phosphate (R00575, EC 6.3.5.5). Catalysed by carbamoyl-phosphate synthase large subunit: carB (PXX05_09615); carbamoyl-phosphate synthase small subunit: carA (PXX05_01630).
3) Carbamoyl phosphate <=> L-Citrulline. Reaction R01398.
4) L-Citrulline <=> N-(L-Arginino)succinate. ATP + L-Citrulline + L-Aspartate <=> AMP + Diphosphate + N-(L-Arginino)succinate (R01954, EC 6.3.4.5). Catalysed by argininosuccinate synthase: PXX05_11615.
5) N-(L-Arginino)succinate <=> L-Arginine. N-(L-Arginino)succinate <=> Fumarate + L-Arginine (R01086, EC 4.3.2.1). Catalysed by argininosuccinate lyase: argH (PXX05_11620).
6) L-Arginine <=> CO2 + Ammonia. Reaction R13308.

Further reactions
3-Oxo-OPC8-CoA <=> OPC6-CoA. OPC6-CoA + Acetyl-CoA <=> CoA + 3-Oxo-OPC8-CoA (R07891, EC 2.3.1.16). Catalysed by acetyl-CoA acyltransferase: PXX05_05100.
3-Oxo-OPC6-CoA <=> OPC4-CoA. OPC4-CoA + Acetyl-CoA <=> CoA + 3-Oxo-OPC6-CoA (R07895, EC 2.3.1.16). Catalysed by acetyl-CoA acyltransferase: PXX05_05100.
3-Oxo-OPC4-CoA <=> (+)-7-Isojasmonic acid CoA. (+)-7-Isojasmonic acid CoA + Acetyl-CoA <=> CoA + 3-Oxo-OPC4-CoA (R07899, EC 2.3.1.16). Catalysed by acetyl-CoA acyltransferase: PXX05_05100.
(S)-3-Hydroxy-3-methylglutaryl-CoA <=> (R)-Mevalonate. (R)-Mevalonate + CoA + 2 NAD+ <=> (S)-3-Hydroxy-3-methylglutaryl-CoA + 2 NADH + 2 H+ (R02081, EC 1.1.1.88). Catalysed by hydroxymethylglutaryl-CoA reductase: PXX05_10800.
trans-Anhydromevalonate 5-phosphate <=> Isopentenyl phosphate. trans-Anhydromevalonate 5-phosphate <=> Isopentenyl phosphate + CO2 (R12895, EC 4.1.1.126). Catalysed by flavin prenyltransferase: PXX05_03565.
Pyruvate <=> (S)-2-Acetolactate. (S)-2-Acetolactate + CO2 <=> 2 Pyruvate (R00226, EC 2.2.1.6). Catalysed by acetolactate synthase I/II/III large subunit: PXX05_11530.
2-Oxobutanoate <=> (S)-2-Aceto-2-hydroxybutanoate. Pyruvate + 2-Oxobutanoate <=> (S)-2-Aceto-2-hydroxybutanoate + CO2 (R08648, EC 2.2.1.6). Catalysed by acetolactate synthase I/II/III large subunit: PXX05_11530.
(S)-3-Methyl-2-oxopentanoic acid <=> L-Isoleucine. L-Isoleucine + 2-Oxoglutarate <=> (S)-3-Methyl-2-oxopentanoic acid + L-Glutamate (R02199, EC 2.6.1.42). Catalysed by branched-chain amino acid aminotransferase: PXX05_05840.
2-Phosphoglycolate <=> Glycolate. 2-Phosphoglycolate + H2O <=> Glycolate + Orthophosphate (R01334, EC 3.1.3.18). Catalysed by phosphoglycolate phosphatase: PXX05_10300.
Glycine <=> L-Serine. 5,10-Methylenetetrahydrofolate + Glycine + H2O <=> Tetrahydrofolate + L-Serine (R00945, EC 2.1.2.1). Catalysed by glycine hydroxymethyltransferase: PXX05_02545.
Hydroxypyruvate <=> D-Glycerate. D-Glycerate + NAD+ <=> Hydroxypyruvate + NADH + H+ (R01388, EC 1.1.1.29). Catalysed by glycerate dehydrogenase: PXX05_01515.
Glycine <=> Ammonia. Glycine + Tetrahydrofolate + NAD+ <=> 5,10-Methylenetetrahydrofolate + Ammonia + CO2 + NADH + H+ (R01221, EC 1.4.1.27). Catalysed by glycine cleavage system P protein (glycine dehydrogenase) subunit 1: gcvPA (PXX05_12680); glycine cleavage system P protein (glycine dehydrogenase) subunit 2: gcvPB (PXX05_12690); dihydrolipoyl dehydrogenase: lpdA (PXX05_04765); glycine cleavage system T protein (aminomethyltransferase): gcvT (PXX05_12670); glycine cleavage system H protein: gcvH (PXX05_12675).
Demethylmenaquinol <=> Menaquinol. Demethylmenaquinol + S-Adenosyl-L-methionine <=> Menaquinol + S-Adenosyl-L-homocysteine (R09736, EC 2.1.1.163). Catalysed by demethylmenaquinone methyltransferase / 2-methoxy-6-polyprenyl-1,4-benzoquinol methylase: ubiE.
D-Fructose 6-phosphate <=> D-Mannose 6-phosphate. D-Mannose 6-phosphate <=> D-Fructose 6-phosphate (R00772, EC 5.3.1.8). Catalysed by mannose-1-phosphate guanylyltransferase / mannose-6-phosphate isomerase: PXX05_08260, PXX05_09395.
D-Mannose 6-phosphate <=> D-Mannose 1-phosphate (R01818, EC 5.4.2.8). Catalysed by phosphomannomutase / phosphoglucomutase: PXX05_00795.
D-Mannose 1-phosphate <=> GDP-mannose. GTP + D-Mannose 1-phosphate <=> Diphosphate + GDP-mannose (R00885, EC 2.7.7.13). Catalysed by mannose-1-phosphate guanylyltransferase / mannose-6-phosphate isomerase: PXX05_08260, PXX05_09395.
Uroporphyrinogen III <=> Precorrin 2. 2 S-Adenosyl-L-methionine + Uroporphyrinogen III <=> 2 S-Adenosyl-L-homocysteine + Precorrin 2 (R03194, EC 2.1.1.107). Catalysed by uroporphyrin-III C-methyltransferase: PXX05_11350.
Anthraniloyl-CoA <=> 2-Methylquinolin-4-ol. Anthraniloyl-CoA + 2 Malonyl-CoA <=> 2-Methylquinolin-4-ol + 3 CO2 + 3 CoA (R12049, EC 2.3.1.-). Catalysed by acyl carrier protein: acpP (PXX05_05365).
Indoleglycerol phosphate <=> Indole. Indoleglycerol phosphate <=> Indole + D-Glyceraldehyde 3-phosphate (R02340, EC 4.2.1.20). Catalysed by tryptophan synthase alpha chain: trpA; tryptophan synthase beta chain: trpB.
L-Methionine <=> S-Adenosyl-L-methionine. Orthophosphate + Diphosphate + S-Adenosyl-L-methionine <=> ATP + L-Methionine + H2O (R00177, EC 2.5.1.6). Catalysed by S-adenosylmethionine synthetase: metK (PXX05_01635).
Chorismate <=> Prephenate (R01715, EC 5.4.99.5). Catalysed by chorismate mutase / prephenate dehydratase: pheA (PXX05_09285).
Prephenate <=> Phenylpyruvate. Prephenate <=> Phenylpyruvate + H2O + CO2 (R01373, EC 4.2.1.51). Catalysed by chorismate mutase / prephenate dehydratase: pheA.
Phenylpyruvate <=> L-Phenylalanine. L-Phenylalanine + 2-Oxoglutarate <=> Phenylpyruvate + L-Glutamate (R00694, EC 2.6.1.1, 2.6.1.9). Catalysed by aspartate aminotransferase: PXX05_13410; histidinol-phosphate aminotransferase: hisC.
L-Arogenate <=> L-Phenylalanine. L-Arogenate <=> L-Phenylalanine + H2O + CO2 (R00691, EC 4.2.1.51). Catalysed by chorismate mutase / prephenate dehydratase: pheA.
O-Acetyl-L-serine + Hydrogen sulfide <=> L-Cysteine. O-Acetyl-L-serine + Hydrogen sulfide <=> L-Cysteine + Acetate (R00897, EC 2.5.1.47). Catalysed by cysteine synthase: PXX05_14225.
L-Glutamate + L-Cysteine => gamma-L-Glutamyl-L-cysteine. ATP + L-Glutamate + L-Cysteine <=> ADP + Orthophosphate + gamma-L-Glutamyl-L-cysteine (R00894, EC 6.3.2.2). Catalysed by glutamate---cysteine ligase: gshA (PXX05_10160).
L-Histidine => Hercynine. L-Histidine + 3 S-Adenosyl-L-methionine + H+ <=> Hercynine + 3 S-Adenosyl-L-homocysteine (R01169, EC 2.1.1.44). Catalysed by L-histidine Nalpha-methyltransferase: egtD (PXX05_05435).
trans,trans-Farnesyl diphosphate <=> di-trans,poly-cis-Undecaprenyl diphosphate. trans,trans-Farnesyl diphosphate + 8 Isopentenyl diphosphate <=> di-trans,poly-cis-Undecaprenyl diphosphate + 8 Diphosphate (R06447, EC 2.5.1.31). Catalysed by undecaprenyl diphosphate synthase: PXX05_01295.
trans,trans-Farnesyl diphosphate <=> all-trans-Octaprenyl diphosphate. trans,trans-Farnesyl diphosphate + 5 Isopentenyl diphosphate <=> all-trans-Octaprenyl diphosphate + 5 Diphosphate (R09248, EC 2.5.1.90). Catalysed by octaprenyl-diphosphate synthase: PXX05_01360.
Acyl-carrier protein + Malonyl-CoA <=> Malonyl-[acyl-carrier protein]. Malonyl-CoA + Acyl-carrier protein <=> CoA + Malonyl-[acyl-carrier protein] (R01626, EC 2.3.1.39). Catalysed by [acyl-carrier-protein] S-malonyltransferase: fabD (PXX05_05355).
Acetyl-CoA <=> Malonyl-CoA. ATP + Acetyl-CoA + HCO3- <=> ADP + Orthophosphate + Malonyl-CoA (R00742, EC 6.4.1.2). Catalysed by acetyl-CoA carboxylase, biotin carboxylase subunit: accC (PXX05_01135); acetyl-CoA carboxylase carboxyl transferase subunit alpha: PXX05_07970; acetyl-CoA carboxylase carboxyl transferase subunit beta: accD (PXX05_05040); acetyl-CoA carboxylase biotin carboxyl carrier protein: accB (PXX05_01140).
Acetate <=> Acetyl-CoA. ATP + Acetate + CoA <=> AMP + Diphosphate + Acetyl-CoA (R00235, EC 6.2.1.1). Catalysed by acetyl-CoA synthetase: acs (PXX05_12575).
Propanoyl-CoA + Acetyl-CoA <=> 2-Methylacetoacetyl-CoA. Propanoyl-CoA + Acetyl-CoA <=> CoA + 2-Methylacetoacetyl-CoA (R00927, EC 2.3.1.16). Catalysed by acetyl-CoA acyltransferase: PXX05_05100.
